Purine catabolism in Lactococcus lactis subsp lactis IO 1
Subsystem of AGORA2 Lactococcus lactis subsp lactis IO 1, a genome-scale metabolic model of Lactococcus lactis subsp lactis IO 1, version 2.01. It holds 9 reactions and 8 genes.
Reactions are grouped by the subsystem they have in other AGORA2 strains.

reaction | equation | compartment | EC | gene rule | PMID
5aizc decarboxylase | 5-amino-1-(5-phospho-D-ribosyl)imidazole-4-carboxylate + H+ => 5-amino-1-(5-phospho-D-ribosyl)imidazole + CO2 | cytoplasm | 4.1.1.21 | (LILO_RS07415 and LILO_RS07410) or LILO_RS07410 or LILO_RS07415 | -
Adenosine Deaminase | Adenosine + H2O + H+ => Inosine + Ammonium | cytoplasm | 3.5.4.4 | LILO_RS01325 | -
Purine-Nucleoside Phosphorylase (Inosine) | Inosine + phosphate <=> Hypoxanthine + alpha-D-Ribose 1-phosphate | cytoplasm | 2.4.2.1, 2.4.2.15 | LILO_RS04630 | -
Purine-Nucleoside Phosphorylase (Deoxyinosine) | Deoxyinosine + phosphate <=> 2-Deoxy-D-ribose 1-phosphate + Hypoxanthine | cytoplasm | 2.4.2.1, 2.4.2.4 | LILO_RS04630 | -
Purine-Nucleoside Phosphorylase (Deoxyadenosine) | 2-deoxyadenosine + phosphate <=> 2-Deoxy-D-ribose 1-phosphate + Adenine | cytoplasm | 2.4.2.1 | LILO_RS04630 | -
Purine-Nucleoside Phosphorylase (Deoxyguanosine) | Deoxyguanosine + phosphate <=> 2-Deoxy-D-ribose 1-phosphate + Guanine | cytoplasm | 2.4.2.1, 2.4.2.4 | LILO_RS04630 | -
Purine-Nucleoside Phosphorylase (Guanosine) | Guanosine + phosphate <=> Guanine + alpha-D-Ribose 1-phosphate | cytoplasm | 2.4.2.1, 2.4.2.15 | LILO_RS04630 | -
5-Nucleotidase (IMP) | H2O + IMP => Inosine + phosphate | cytoplasm | 3.1.3.5, 3.1.3.99 | LILO_RS05195 | -
xanthine phosphoribosyltransferase | 5-Phospho-alpha-D-ribose 1-diphosphate + Xanthine => Diphosphate + Xanthosine 5-phosphate | cytoplasm | 2.4.2.22, 2.4.2.8 | LILO_RS00105 or LILO_RS07460 or LILO_RS05455 | -

Genes: LILO_RS07415, LILO_RS07410, LILO_RS01325, LILO_RS05195, LILO_RS04630, LILO_RS00105, LILO_RS07460, LILO_RS05455